Transport, periplasmatic in Salmonella enterica subsp enterica serovar Enteritidis str 639672 46 (part 1 of 2)
Subsystem of AGORA2 Salmonella enterica subsp enterica serovar Enteritidis str 639672 46, a genome-scale metabolic model of Salmonella enterica subsp enterica serovar Enteritidis str 639672 46, version 2.01. It holds 404 reactions.

1. (S)-propane-1,2-diol diffusion extracellular to periplasm (12PPD_Stex)
   (S)-propane-1,2-diol [extracellular space] ⇌ (S)-propane-1,2-diol [periplasm]

2. S-Propane-1,2-diol facilitated transport, periplasmatic (12PPDtpp)
   (S)-propane-1,2-diol [periplasm] ⇌ (S)-propane-1,2-diol [cytosol]

3. 1,5-Diaminopentane diffusion extracellular to periplasm (15DAPtex)
   1,5-Diaminopentane [extracellular space] ⇌ 1,5-Diaminopentane [periplasm]

4. Lysine/Cadaverine antiporter, periplasmatic (CADVtpp)
   1,5-Diaminopentane [cytosol] + proton [periplasm] + L-lysine [periplasm] ⇌ 1,5-Diaminopentane [periplasm] + proton [cytosol] + L-lysine [cytosol]

5. L-lysine reversible transport via proton symport, periplasmatic (LYSt2rpp)
   proton [periplasm] + L-lysine [periplasm] ⇌ proton [cytosol] + L-lysine [cytosol]

6. L-lysine transport out via proton antiport (cytoplasm to extracellular), periplasmatic (LYSt3pp)
   proton [periplasm] + L-lysine [cytosol] → proton [cytosol] + L-lysine [periplasm]

7. L-lysine diffusion extracellular to periplasm (LYS_Ltex)
   L-lysine [extracellular space] ⇌ L-lysine [periplasm]

8. 1,5-Diaminopentane (cadaverine) export, periplasmatic (15DAPtpp)
   1,5-Diaminopentane [cytosol] → 1,5-Diaminopentane [periplasm]

9. 2-Dehydro-3-deoxy-D-gluconate diffusion extracellular to periplasm (2DDGLCNtex)
   2-Dehydro-3-deoxy-D-gluconate [extracellular space] ⇌ 2-Dehydro-3-deoxy-D-gluconate [periplasm]

10. 2-dehydro-3-deoxy-D-gluconate transport via proton symport, reversible, periplasmatic (DDGLCNt2rpp)
   2-Dehydro-3-deoxy-D-gluconate [periplasm] + proton [periplasm] ⇌ 2-Dehydro-3-deoxy-D-gluconate [cytosol] + proton [cytosol]

11. 2-Demethylmenaquinone 8 diffusion extracellular to periplasm (2DMMQ8tex)
   2-Demethylmenaquinone 8 [extracellular space] ⇌ 2-Demethylmenaquinone 8 [periplasm]

12. 2-Demethylmenaquinone 8 uptake via ABC transporter, periplasmatic (2DMMQ8abcpp)
   2-Demethylmenaquinone 8 [periplasm] + ATP [cytosol] + Water [cytosol] → 2-Demethylmenaquinone 8 [cytosol] + ADP [cytosol] + proton [cytosol] + hydrogenphosphate [cytosol]

13. (3,4-dihydroxyphenyl)acetate diffusion extracellular to periplasm (34DHPHAtex)
   (3,4-dihydroxyphenyl)acetate [extracellular space] ⇌ (3,4-dihydroxyphenyl)acetate [periplasm]

14. (3,4-dihydroxyphenyl)acetate transport in via proton symport reversible, periplasmatic (34DHPHAt2rpp)
   (3,4-dihydroxyphenyl)acetate [periplasm] + proton [periplasm] ⇌ (3,4-dihydroxyphenyl)acetate [cytosol] + proton [cytosol]

15. L-dopa diffusion extracellular to periplasm (34DHPHEtex)
   L-dopa [extracellular space] ⇌ L-dopa [periplasm]

16. L-Dopa/Dopamine antiport, periplasmatic (DOPA34DHPHEtpp)
   L-dopa [periplasm] + Dopamine [cytosol] ⇌ L-dopa [cytosol] + Dopamine [periplasm]

17. Dopamine diffusion extracellular to periplasm (DOPAtex)
   Dopamine [extracellular space] ⇌ Dopamine [periplasm]

18. 3-Hydroxyphenylacetate diffusion extracellular to periplasm (3HPHACtex)
   3-Hydroxyphenylacetate [extracellular space] ⇌ 3-Hydroxyphenylacetate [periplasm]

19. 3-Hydroxyphenylacetate transport in via proton symport reversible, periplasmatic (33HPHACt2rpp)
   3-Hydroxyphenylacetate [periplasm] + proton [periplasm] ⇌ 3-Hydroxyphenylacetate [cytosol] + proton [cytosol]

20. 4-Aminobutanoate diffusion extracellular to periplasm (4ABUTtex)
   4-Aminobutanoate [extracellular space] ⇌ 4-Aminobutanoate [periplasm]

21. Transport of 4-Aminobutyrate  via Proton Symport, Reversible, periplasmatic (ABUTt2rpp)
   4-Aminobutanoate [periplasm] + proton [periplasm] ⇌ 4-Aminobutanoate [cytosol] + proton [cytosol]

22. 5-aminosalicylic acid (Mesalamine) diffusion extracellular to periplasm (5ASAtex)
   5-Aminosalicylic Acid (Mesalamine) [extracellular space] ⇌ 5-Aminosalicylic Acid (Mesalamine) [periplasm]

23. 5-aminosalicylic acid permease, periplasmatic (5ASAppp)
   5-Aminosalicylic Acid (Mesalamine) [periplasm] ⇌ 5-Aminosalicylic Acid (Mesalamine) [cytosol]

24. 5-Fluorouracil diffusion extracellular to periplasm (5FURAtex)
   5-Fluorouracil [extracellular space] ⇌ 5-Fluorouracil [periplasm]

25. 5-Fluorouracil transport via Faciliated Diffusion, periplasmatic (5FURAtpp)
   5-Fluorouracil [periplasm] ⇌ 5-Fluorouracil [cytosol]

26. 7-Aminoclonazepam diffusion extracellular to periplasm (7A_CZPtex)
   7-Aminoclonazepam [extracellular space] ⇌ 7-Aminoclonazepam [periplasm]

27. N-Acetyl-5-Aminosalicylic Acid permease, periplasmatic (AC5ASAppp)
   N-Acetyl-5-Aminosalicylic Acid [cytosol] ⇌ N-Acetyl-5-Aminosalicylic Acid [periplasm]

28. N-Acetyl-5-Aminosalicylic Acid diffusion extracellular to periplasm (AC5ASAtex)
   N-Acetyl-5-Aminosalicylic Acid [extracellular space] ⇌ N-Acetyl-5-Aminosalicylic Acid [periplasm]

29. acetaldehyde diffusion extracellular to periplasm (ACALDtex)
   Acetaldehyde [extracellular space] ⇌ Acetaldehyde [periplasm]

30. Acetaldehyde Reversible Transport, periplasmatic (ACALDtpp)
   Acetaldehyde [periplasm] ⇌ Acetaldehyde [cytosol]

31. N-acetyl-D-glucosamine diffusion extracellular to periplasm (ACGAMtex)
   N-acetyl-D-glucosamine [extracellular space] ⇌ N-acetyl-D-glucosamine [periplasm]

32. N-acetylglucosamine transport via proton symport irreversible, periplasmatic (ACGAMt2pp)
   N-acetyl-D-glucosamine [periplasm] + proton [periplasm] → N-acetyl-D-glucosamine [cytosol] + proton [cytosol]

33. N-Acetyl-D-glucosamine transport via PEP:Pyr PTS, periplasmatic (ACGAptspp)
   N-acetyl-D-glucosamine [periplasm] + Phosphoenolpyruvate [cytosol] → N-acetyl-D-glucosamine 6-phosphate(2-) [cytosol] + Pyruvate [cytosol]

34. Transport of Pyruvate Reversible via Proton Symport, periplasmatic (PYRt2rpp)
   proton [periplasm] + Pyruvate [periplasm] ⇌ proton [cytosol] + Pyruvate [cytosol]

35. N-Acetylisoniazid permease, periplasmatic (ACISNZDppp)
   N-Acetylisoniazid [cytosol] ⇌ N-Acetylisoniazid [periplasm]

36. N-Acetylisoniazid diffusion extracellular to periplasm (ACISNZDtex)
   N-Acetylisoniazid [extracellular space] ⇌ N-Acetylisoniazid [periplasm]

37. N-acetylneuraminate diffusion extracellular to periplasm (ACNAMtex)
   N-acetylneuraminate [extracellular space] ⇌ N-acetylneuraminate [periplasm]

38. N-acetylneuraminic acid uptake via ABC transporter, periplasmatic (ACNAMabcpp)
   N-acetylneuraminate [periplasm] + ATP [cytosol] + Water [cytosol] → N-acetylneuraminate [cytosol] + ADP [cytosol] + proton [cytosol] + hydrogenphosphate [cytosol]

39. acetate diffusion extracellular to periplasm (ACtex)
   Acetate [extracellular space] ⇌ Acetate [periplasm]

40. acetate transporter, periplasmatic (ACtrpp)
   Acetate [periplasm] ⇌ Acetate [cytosol]

41. Adenine diffusion extracellular to periplasm (ADEtex)
   Adenine [extracellular space] ⇌ Adenine [periplasm]

42. Adenosylcobalamin diffusion extracellular to periplasm (ADOCBLtex)
   Adenosylcobalamin [extracellular space] ⇌ Adenosylcobalamin [periplasm]

43. Adenosylcobalamin transport via ABC system, periplasmatic (ADOCBLabcpp)
   Adenosylcobalamin [periplasm] + ATP [cytosol] + Water [cytosol] → Adenosylcobalamin [cytosol] + ADP [cytosol] + proton [cytosol] + hydrogenphosphate [cytosol]

44. Release of B12 by SIMPle Diffusion, periplasmatic (CBLTDepp)
   Adenosylcobalamin [cytosol] → Adenosylcobalamin [periplasm]

45. 2-Oxoglutarate diffusion extracellular to periplasm (AKGtex)
   2-Oxoglutarate [extracellular space] ⇌ 2-Oxoglutarate [periplasm]

46. 2-oxoglutarate reversible transport via symport, periplasmatic (AKGt2rpp)
   2-Oxoglutarate [periplasm] + proton [periplasm] ⇌ 2-Oxoglutarate [cytosol] + proton [cytosol]

47. L-alanyl-L-aspartate diffusion extracellular to periplasm (ALAASPtex)
   L-alanyl-L-aspartate [extracellular space] ⇌ L-alanyl-L-aspartate [periplasm]

48. L-alanyl-L-aspartate transport via ABC system, periplasmatic (ALAASPabcpp)
   L-alanyl-L-aspartate [periplasm] + ATP [cytosol] + Water [cytosol] → ADP [cytosol] + L-alanyl-L-aspartate [cytosol] + proton [cytosol] + hydrogenphosphate [cytosol]

49. L-alanyl-L-glutamine diffusion extracellular to periplasm (ALAGLNtex)
   L-alanyl-L-glutamine [extracellular space] ⇌ L-alanyl-L-glutamine [periplasm]

50. L-alanyl-L-glutamine transport via ABC system, periplasmatic (ALAGLNabcpp)
   L-alanyl-L-glutamine [periplasm] + ATP [cytosol] + Water [cytosol] → ADP [cytosol] + L-alanyl-L-glutamine [cytosol] + proton [cytosol] + hydrogenphosphate [cytosol]

51. L-alanyl-L-glutamate diffusion extracellular to periplasm (ALAGLUtex)
   L-alanyl-L-glutamate [extracellular space] ⇌ L-alanyl-L-glutamate [periplasm]

52. L-alanyl-L-glutamate transport via ABC system, periplasmatic (ALAGLUabcpp)
   L-alanyl-L-glutamate [periplasm] + ATP [cytosol] + Water [cytosol] → ADP [cytosol] + L-alanyl-L-glutamate [cytosol] + proton [cytosol] + hydrogenphosphate [cytosol]

53. L-alanylglycine diffusion extracellular to periplasm (ALAGLYtex)
   L-alanylglycine [extracellular space] ⇌ L-alanylglycine [periplasm]

54. L-alanylglycine transport via ABC system, periplasmatic (ALAGLYabcpp)
   L-alanylglycine [periplasm] + ATP [cytosol] + Water [cytosol] → ADP [cytosol] + L-alanylglycine [cytosol] + proton [cytosol] + hydrogenphosphate [cytosol]

55. L-alanyl-L-histidine diffusion extracellular to periplasm (ALAHIStex)
   L-alanyl-L-histidine [extracellular space] ⇌ L-alanyl-L-histidine [periplasm]

56. L-alanyl-L-histidine transport via ABC system, periplasmatic (ALAHISabcpp)
   L-alanyl-L-histidine [periplasm] + ATP [cytosol] + Water [cytosol] → ADP [cytosol] + L-alanyl-L-histidine [cytosol] + proton [cytosol] + hydrogenphosphate [cytosol]

57. L-alanyl-L-leucine diffusion extracellular to periplasm (ALALEUtex)
   L-alanyl-L-leucine [extracellular space] ⇌ L-alanyl-L-leucine [periplasm]

58. L-alanyl-L-leucine transport via ABC system, periplasmatic (ALALEUabcpp)
   L-alanyl-L-leucine [periplasm] + ATP [cytosol] + Water [cytosol] → ADP [cytosol] + L-alanyl-L-leucine [cytosol] + proton [cytosol] + hydrogenphosphate [cytosol]

59. L-alanyl-L-threonine diffusion extracellular to periplasm (ALATHRtex)
   L-alanyl-L-threonine [extracellular space] ⇌ L-alanyl-L-threonine [periplasm]

60. L-alanyl-L-threonine transport via ABC system, periplasmatic (ALATHRabcpp)
   L-alanyl-L-threonine [periplasm] + ATP [cytosol] + Water [cytosol] → ADP [cytosol] + L-alanyl-L-threonine [cytosol] + proton [cytosol] + hydrogenphosphate [cytosol]

61. D-alanine diffusion extracellular to periplasm (ALA_Dtex)
   D-alanine [extracellular space] ⇌ D-alanine [periplasm]

62. D-Alanine Transport via Proton Symport, periplasmatic (DALAt2rpp)
   D-alanine [periplasm] + proton [periplasm] ⇌ D-alanine [cytosol] + proton [cytosol]

63. L-alanine diffusion extracellular to periplasm (ALA_Ltex)
   L-alanine [extracellular space] ⇌ L-alanine [periplasm]

64. Transport of Alanine via Pat4, periplasmatic (ALAPAT4tepp)
   L-alanine [periplasm] ⇌ L-alanine [cytosol]

65. L-alanine transport in via proton symport, periplasmatic (ALAt2pp)
   L-alanine [periplasm] + proton [periplasm] → L-alanine [cytosol] + proton [cytosol]

66. Allantoin diffusion extracellular to periplasm (ALLTNtex)
   Allantoin [extracellular space] ⇌ Allantoin [periplasm]

67. Allatoin transport in via proton symport, periplasmatic (ALLTNt2rpp)
   Allantoin [periplasm] + proton [periplasm] ⇌ Allantoin [cytosol] + proton [cytosol]

68. 7-Amino Nitrozepam diffusion extracellular to periplasm (ANZPtex)
   7-Amino Nitrozepam [extracellular space] ⇌ 7-Amino Nitrozepam [periplasm]

69. L-arabinose diffusion extracellular to periplasm (ARAB_Ltex)
   L-arabinose [extracellular space] ⇌ L-arabinose [periplasm]

70. L-arabinose transport via ABC system, periplasmatic (ARBabcpp), EC 3.6.3.17
   L-arabinose [periplasm] + ATP [cytosol] + Water [cytosol] → ADP [cytosol] + L-arabinose [cytosol] + proton [cytosol] + hydrogenphosphate [cytosol]

71. Arbutin diffusion extracellular to periplasm (ARBTtex)
   Arbutin [extracellular space] ⇌ Arbutin [periplasm]

72. arbutin transport via PEP:Pyr PTS, periplasmatic (ARBTptspp)
   Arbutin [periplasm] + Phosphoenolpyruvate [cytosol] → Arbutin 6-phosphate [cytosol] + Pyruvate [cytosol]

73. L-arginine diffusion extracellular to periplasm (ARG_Ltex)
   L-arginine [extracellular space] ⇌ L-arginine [periplasm]

74. Y+Lat2 Utilized Transport, periplasmatic (r1667pp)
   L-arginine [periplasm] + Ornithine [cytosol] ⇌ L-arginine [cytosol] + Ornithine [periplasm]

75. ornithine transport via ABC system, periplasmatic (ORNabcpp), EC 3.6.3.21
   ATP [cytosol] + Water [cytosol] + Ornithine [periplasm] → ADP [cytosol] + proton [cytosol] + Ornithine [cytosol] + hydrogenphosphate [cytosol]

76. orntithine reversible transport in via proton symport, periplasmatic (ORNt2rpp)
   proton [periplasm] + Ornithine [periplasm] ⇌ proton [cytosol] + Ornithine [cytosol]

77. putrescine/ornithine antiporter, periplasmatic (PTRCORNt7pp)
   Ornithine [cytosol] + Putrescine [periplasm] ⇌ Ornithine [periplasm] + Putrescine [cytosol]

78. Ornithine diffusion extracellular to periplasm (ORNtex)
   Ornithine [extracellular space] ⇌ Ornithine [periplasm]

79. L-aspartate diffusion extracellular to periplasm (ASP_Ltex)
   L-aspartate [extracellular space] ⇌ L-aspartate [periplasm]

80. L-aspartate transport via ABC system, periplasmatic (ASPabcpp), EC 3.6.3.21
   L-aspartate [periplasm] + ATP [cytosol] + Water [cytosol] → ADP [cytosol] + L-aspartate [cytosol] + proton [cytosol] + hydrogenphosphate [cytosol]

81. Aspartate transport via proton symport (2 H) irreversible, periplasmatic (ASPt2_2ipp)
   L-aspartate [periplasm] + 2 proton [periplasm] → L-aspartate [cytosol] + 2 proton [cytosol]

82. L-asparate transport via proton symport (3 H), periplasmatic (ASPt2_3pp)
   L-aspartate [periplasm] + 3 proton [periplasm] → L-aspartate [cytosol] + 3 proton [cytosol]

83. (R)-3-hydroxybutyrate diffusion extracellular to periplasm (BHBtex)
   (R)-3-hydroxybutyrate [extracellular space] ⇌ (R)-3-hydroxybutyrate [periplasm]

84. Transport of (R)-3-hydroxybutanoate [extraorganism-cytosol](passive), periplasmatic (BHBtppp)
   (R)-3-hydroxybutyrate [periplasm] ⇌ (R)-3-hydroxybutyrate [cytosol]

85. Benzamide transport via proton symport, periplasm (BZAMt2rpp)
   Benzamide [periplasm] + proton [periplasm] ⇌ Benzamide [cytosol] + proton [cytosol]

86. beta-glucuronidase reaction product export Benzoate, periplasmatic (BZtepp)
   benzoate [cytosol] → benzoate [periplasm]

87. benzoate diffusion extracellular to periplasm (BZtex)
   benzoate [extracellular space] ⇌ benzoate [periplasm]

88. calcium(2+) diffusion extracellular to periplasm (CA2tex), EC 3.6.3.8
   calcium(2+) [extracellular space] ⇌ calcium(2+) [periplasm]

89. Calcium transport via proton antiport, irreversible, periplasmatic (CAt4ipp)
   calcium(2+) [periplasm] + proton [cytosol] → calcium(2+) [cytosol] + proton [periplasm]

90. Cob(I)alamin diffusion extracellular to periplasm (CBL1tex)
   Cob(I)alamin [extracellular space] ⇌ Cob(I)alamin [periplasm]

91. Cob(1)alamin transport via ABC system, periplasmatic (CBL1abcpp), EC 3.6.3.33
   ATP [cytosol] + Cob(I)alamin [periplasm] + Water [cytosol] → ADP [cytosol] + Cob(I)alamin [cytosol] + proton [cytosol] + hydrogenphosphate [cytosol]

92. Cobalamin secretion, periplasmatic (CBl1tepp)
   Cob(I)alamin [cytosol] → Cob(I)alamin [periplasm]

93. Cob(II)alamin diffusion extracellular to periplasm (CBL2tex)
   Cob(II)alamin [extracellular space] ⇌ Cob(II)alamin [periplasm]

94. Cob(II)alamin transport via ABC system, periplasmatic (CBL2abcpp)
   ATP [cytosol] + Cob(II)alamin [periplasm] + Water [cytosol] → ADP [cytosol] + Cob(II)alamin [cytosol] + proton [cytosol] + hydrogenphosphate [cytosol]

95. cadmium transport out via ABC system, periplasmatic (CD2abc1pp)
   ATP [cytosol] + Cadmium [cytosol] + Water [cytosol] → ADP [cytosol] + Cadmium [periplasm] + proton [cytosol] + hydrogenphosphate [cytosol]

96. Cadmium diffusion extracellular to periplasm (CD2tex)
   Cadmium [extracellular space] ⇌ Cadmium [periplasm]

97. L-cysteinylglycine diffusion extracellular to periplasm (CGLYtex)
   L-cysteinylglycine [extracellular space] ⇌ L-cysteinylglycine [periplasm]

98. L-cysteinylglycine transport via ABC system, periplasmatic (CGLYabcpp)
   ATP [cytosol] + L-cysteinylglycine [periplasm] + Water [cytosol] → ADP [cytosol] + L-cysteinylglycine [cytosol] + proton [cytosol] + hydrogenphosphate [cytosol]

99. Chloramphenicol diffusion extracellular to periplasm (CHLPHNCLtex)
   Chloramphenicol [extracellular space] ⇌ Chloramphenicol [periplasm]

100. Citrate diffusion extracellular to periplasm (CITtex)
   Citrate [extracellular space] ⇌ Citrate [periplasm]

101. citrate transport in via proton symport, periplasmatic (CITt2pp)
   Citrate [periplasm] + proton [periplasm] → Citrate [cytosol] + proton [cytosol]

102. Citrate transport via succinate antiport, periplasmatic (CITt7pp)
   Citrate [periplasm] + Succinate [cytosol] ⇌ Citrate [cytosol] + Succinate [periplasm]

103. succinate transport via proton symport (2 H), periplasmatic (SUCCt2_2pp)
   2 proton [periplasm] + Succinate [periplasm] → 2 proton [cytosol] + Succinate [cytosol]

104. Succinate transport via diffusion, periplasmatic (SUCCtpp)
   Succinate [cytosol] ⇌ Succinate [periplasm]

105. Succintate transport via proton symport (3 H), periplasmatic (SUCCt2_3pp)
   3 proton [periplasm] + Succinate [periplasm] → 3 proton [cytosol] + Succinate [cytosol]

106. Succinate diffusion extracellular to periplasm (SUCCtex)
   Succinate [extracellular space] ⇌ Succinate [periplasm]

107. Chloride diffusion extracellular to periplasm (CLtex)
   Chloride [extracellular space] ⇌ Chloride [periplasm]

108. Major Facilitator(MFS) TCDB:2.A.1.14.6, periplasmatic (r2137pp)
   Chloride [periplasm] ⇌ Chloride [cytosol]

109. carbon dioxide diffusion extracellular to periplasm (CO2tex)
   Carbon dioxide [extracellular space] ⇌ Carbon dioxide [periplasm]

110. CO2 Transporter via Diffusion, periplasmatic (CO2tpp)
   Carbon dioxide [periplasm] ⇌ Carbon dioxide [cytosol]

111. Co2+ diffusion extracellular to periplasm (COBALT2tex)
   Co2+ [extracellular space] ⇌ Co2+ [periplasm]

112. cobalt transport in/out via permease (no H+), periplasmatic (COBALTt5pp)
   Co2+ [cytosol] ⇌ Co2+ [periplasm]

113. L-Carnitine diffusion extracellular to periplasm (CRNtex)
   L-Carnitine [extracellular space] ⇌ L-Carnitine [periplasm]

114. Carnitine/butyrobetaine antiporter, periplasmatic (CRNt7pp)
   L-Carnitine [periplasm] + gamma-butyrobetaine [cytosol] ⇌ L-Carnitine [cytosol] + gamma-butyrobetaine [periplasm]

115. gamma-butyrobetaine diffusion extracellular to periplasm (GBBTNtex)
   gamma-butyrobetaine [extracellular space] ⇌ gamma-butyrobetaine [periplasm]

116. cytosine diffusion extracellular to periplasm (CSNtex)
   cytosine [extracellular space] ⇌ cytosine [periplasm]

117. cytosine transport in via proton symport, periplasmatic (CSNt2pp)
   cytosine [periplasm] + proton [periplasm] → cytosine [cytosol] + proton [cytosol]

118. crotonobetaine diffusion extracellular to periplasm (CTBTtex)
   crotonobetaine [extracellular space] ⇌ crotonobetaine [periplasm]

119. Crotonobetaine transport, periplasmatic (CTBTtpp)
   crotonobetaine [cytosol] → crotonobetaine [periplasm]

120. Cu2+ diffusion extracellular to periplasm (CU2tex)
   Cu2+ [extracellular space] ⇌ Cu2+ [periplasm]

121. Copper transport via ABC system, periplasmatic (Cuabcpp)
   ATP [cytosol] + Cu2+ [periplasm] + Water [cytosol] → ADP [cytosol] + Cu2+ [cytosol] + proton [cytosol] + hydrogenphosphate [cytosol]

122. Copper export via ATPase, periplasmatic (Cut1pp)
   ATP [cytosol] + Cu2+ [cytosol] + Water [cytosol] → ADP [cytosol] + Cu2+ [periplasm] + proton [cytosol] + hydrogenphosphate [cytosol]

123. L-cysteine diffusion extracellular to periplasm (CYS_Ltex)
   L-cysteine [extracellular space] ⇌ L-cysteine [periplasm]

124. L-cysteine reversible transport via proton symport, periplasmatic (CYSt2rpp)
   L-cysteine [periplasm] + proton [periplasm] ⇌ L-cysteine [cytosol] + proton [cytosol]

125. Clonazepam diffusion extracellular to periplasm (CZPtex)
   Clonazepam [extracellular space] ⇌ Clonazepam [periplasm]

126. Gemcitabine diffusion extracellular to periplasm (DFDCYTDtex)
   Gemcitabine [extracellular space] ⇌ Gemcitabine [periplasm]

127. Cytidine Deaminase (Gemcitabine), periplasmatic (DFDCYTDDepp)
   Gemcitabine + Water + proton → 2,2-Difluorodeoxyuridine + Ammonium  (periplasm)

128. 2,2-Difluorodeoxyuridine diffusion extracellular to periplasm (DFDURItex)
   2,2-Difluorodeoxyuridine [extracellular space] ⇌ 2,2-Difluorodeoxyuridine [periplasm]

129. Dimethyl sulfoxide diffusion extracellular to periplasm (DMSOtex)
   Dimethyl sulfoxide [extracellular space] ⇌ Dimethyl sulfoxide [periplasm]

130. Dimethyl sulfide diffusion extracellular to periplasm (DMStex)
   Dimethyl sulfide [extracellular space] ⇌ Dimethyl sulfide [periplasm]

131. 2-deoxy-D-ribose diffusion extracellular to periplasm (DRIBtex)
   2-deoxy-D-ribose [extracellular space] ⇌ 2-deoxy-D-ribose [periplasm]

132. Deoxyribose transport via ABC system, periplasmatic (DRIBabcpp)
   ATP [cytosol] + 2-deoxy-D-ribose [periplasm] + Water [cytosol] → ADP [cytosol] + 2-deoxy-D-ribose [cytosol] + proton [cytosol] + hydrogenphosphate [cytosol]

133. etha[c] diffusion extracellular to periplasm (ETHAtex)
   Ethanolamine [extracellular space] ⇌ Ethanolamine [periplasm]

134. Ethanolamine transport in via proton symport, periplasmatic (ETHAt2pp)
   Ethanolamine [periplasm] + proton [periplasm] → Ethanolamine [cytosol] + proton [cytosol]

135. ethanol diffusion extracellular to periplasm (ETOHtex)
   Ethanol [extracellular space] ⇌ Ethanol [periplasm]

136. ethanol reversible transport via proton symport, periplasmatic (ETOHt2rpp)
   Ethanol [periplasm] + proton [periplasm] ⇌ Ethanol [cytosol] + proton [cytosol]

137. 5-Fluorocytosine diffusion extracellular to periplasm (FCSNtex)
   5-Fluorocytosine [extracellular space] ⇌ 5-Fluorocytosine [periplasm]

138. 5-fluorocytosine transport via Faciliated Diffusion, periplasmatic (FCSNtpp)
   5-Fluorocytosine [periplasm] ⇌ 5-Fluorocytosine [cytosol]

139. Fe2+ diffusion extracellular to periplasm (FE2tex)
   Fe2+ [extracellular space] ⇌ Fe2+ [periplasm]

140. iron (II) transport via ABC system, periplasmatic (FE2abcpp)
   ATP [cytosol] + Fe2+ [periplasm] + Water [cytosol] → ADP [cytosol] + Fe2+ [cytosol] + proton [cytosol] + hydrogenphosphate [cytosol]

141. Fe3+ diffusion extracellular to periplasm (FE3tex)
   Fe3+ [extracellular space] ⇌ Fe3+ [periplasm]

142. iron (III) transport via ABC system, periplasmatic (FE3abcpp), EC 3.6.3.30
   ATP [cytosol] + Fe3+ [periplasm] + Water [cytosol] → ADP [cytosol] + Fe3+ [cytosol] + proton [cytosol] + hydrogenphosphate [cytosol]

143. Ferrichrome diffusion extracellular to periplasm (FECRMtex)
   Ferrichrome [extracellular space] ⇌ Ferrichrome [periplasm]

144. Ferrichrome transport via ABC module, periplasmatic (FECRMabcpp), EC 3.6.3.34
   ATP [cytosol] + Ferrichrome [periplasm] + Water [cytosol] → ADP [cytosol] + Ferrichrome [cytosol] + proton [cytosol] + hydrogenphosphate [cytosol]

145. Formate diffusion extracellular to periplasm (FORtex)
   Formate [extracellular space] ⇌ Formate [periplasm]

146. formate transport in via proton symport, periplasmatic (FORt2rpp)
   Formate [periplasm] + proton [periplasm] ⇌ Formate [cytosol] + proton [cytosol]

147. D-Fructose diffusion extracellular to periplasm (FRUtex)
   D-Fructose [extracellular space] ⇌ D-Fructose [periplasm]

148. D-fructose transport via PEP:Pyr PTS, periplasmatic (FRUptspp)
   D-Fructose [periplasm] + Phosphoenolpyruvate [cytosol] → D-Fructose 1-phosphate [cytosol] + Pyruvate [cytosol]

149. L-Fucose 1-phosphate diffusion extracellular to periplasm (FUC1P_Ltex)
   L-Fucose 1-phosphate [extracellular space] ⇌ L-Fucose 1-phosphate [periplasm]

150. Fucose 1-phosphate transport via phosphate antiport, periplasmatic (F1PPtpp)
   L-Fucose 1-phosphate [periplasm] + 2 hydrogenphosphate [cytosol] ⇌ L-Fucose 1-phosphate [cytosol] + 2 hydrogenphosphate [periplasm]

151. L-fucose diffusion extracellular to periplasm (FUC_Ltex)
   L-fucose [extracellular space] ⇌ L-fucose [periplasm]

152. L-fucose transport via proton symport (2 per proton), periplasmatic (FUCt2_1pp)
   2 L-fucose [periplasm] + proton [periplasm] ⇌ 2 L-fucose [cytosol] + proton [cytosol]

153. Fumarate diffusion extracellular to periplasm (FUMtex)
   Fumarate [extracellular space] ⇌ Fumarate [periplasm]

154. Fumarate transport via proton symport (2 H), periplasmatic (FUMt2_2pp)
   Fumarate [periplasm] + 2 proton [periplasm] → Fumarate [cytosol] + 2 proton [cytosol]

155. fumarate reversible transport via symport, periplasmatic (FUMt2rpp)
   Fumarate [periplasm] + proton [periplasm] ⇌ Fumarate [cytosol] + proton [cytosol]

156. D-Glucose 6-phosphate diffusion extracellular to periplasm (G6Ptex)
   D-Glucose 6-phosphate [extracellular space] ⇌ D-Glucose 6-phosphate [periplasm]

157. Glucose-6-phosphate transport via phosphate antiport, periplasmatic (G6Pt6_2pp)
   D-Glucose 6-phosphate [periplasm] + 2 hydrogenphosphate [cytosol] → D-Glucose 6-phosphate [cytosol] + 2 hydrogenphosphate [periplasm]

158. D-Galactonate diffusion extracellular to periplasm (GALCTN_Dtex)
   D-Galactonate [extracellular space] ⇌ D-Galactonate [periplasm]

159. D-galactonate transport via proton symport, reversible, periplasmatic (GALCTNt2rpp)
   D-Galactonate [periplasm] + proton [periplasm] ⇌ D-Galactonate [cytosol] + proton [cytosol]

160. D-Galactarate diffusion extracellular to periplasm (GALCT_Dtex)
   D-Galactarate [extracellular space] ⇌ D-Galactarate [periplasm]

161. galactarate transport in via proton symport, periplasmatic (GALACtpp)
   D-Galactarate [periplasm] + proton [periplasm] ⇌ D-Galactarate [cytosol] + proton [cytosol]

162. galactitol diffusion extracellular to periplasm (GALTtex)
   galactitol [extracellular space] ⇌ galactitol [periplasm]

163. Galactitol transport via PEP:Pyr PTS, periplasmatic (GALTptspp)
   galactitol [periplasm] + Phosphoenolpyruvate [cytosol] → Galactitol 1-phosphate [cytosol] + Pyruvate [cytosol]

164. galacturonate transport in via proton symport, periplasmatic (GALURt2rpp)
   D-Galacturonate [cytosol] + proton [cytosol] ⇌ D-Galacturonate [periplasm] + proton [periplasm]

165. D-Galacturonate diffusion extracellular to periplasm (GALURtex)
   D-Galacturonate [extracellular space] ⇌ D-Galacturonate [periplasm]

166. D-Galactose diffusion extracellular to periplasm (GALtex)
   D-Galactose [extracellular space] ⇌ D-Galactose [periplasm]

167. D-galactose transport via ABC system, periplasmatic (GALabcpp), EC 3.6.3.17
   ATP [cytosol] + D-Galactose [periplasm] + Water [cytosol] → ADP [cytosol] + D-Galactose [cytosol] + proton [cytosol] + hydrogenphosphate [cytosol]

168. D-Galactose Transport via Proton Symport, periplasmatic (GALt2_2pp)
   D-Galactose [periplasm] + 2 proton [periplasm] ⇌ D-Galactose [cytosol] + 2 proton [cytosol]

169. D-Glucosamine diffusion extracellular to periplasm (GAMtex)
   D-Glucosamine [extracellular space] ⇌ D-Glucosamine [periplasm]

170. D-glucosamine transport via PEP:Pyr PTS, periplasmatic (GAMptspp)
   D-Glucosamine [periplasm] + Phosphoenolpyruvate [cytosol] → D-Glucosamine 6-phosphate [cytosol] + Pyruvate [cytosol]

171. glucosamine transport (proton symport), periplasmatic (GAMt2rpp)
   D-Glucosamine [periplasm] + proton [periplasm] ⇌ D-Glucosamine [cytosol] + proton [cytosol]

172. gamma-butyrobetaine transport, periplasmatic (GBBTNtpp)
   gamma-butyrobetaine [cytosol] → gamma-butyrobetaine [periplasm]

173. glycolaldehyde diffusion extracellular to periplasm (GCALDtex)
   glycolaldehyde [extracellular space] ⇌ glycolaldehyde [periplasm]

174. Glycoaldehydye reversible transport, periplasmatic (GCALDtpp)
   glycolaldehyde [periplasm] ⇌ glycolaldehyde [cytosol]

175. D-gluconate diffusion extracellular to periplasm (GLCNtex)
   D-gluconate [extracellular space] ⇌ D-gluconate [periplasm]

176. D-gluconate transport via proton symport, reversible, periplasmatic (GLCNt2rpp)
   D-gluconate [periplasm] + proton [periplasm] ⇌ D-gluconate [cytosol] + proton [cytosol]

177. D-glucarate(2-) diffusion extracellular to periplasm (GLCRtex)
   D-glucarate(2-) [extracellular space] ⇌ D-glucarate(2-) [periplasm]

178. glucarate transport in via proton symport, periplasmatic (GLCRt2pp)
   D-glucarate(2-) [periplasm] + proton [periplasm] ⇌ D-glucarate(2-) [cytosol] + proton [cytosol]

179. D-glucuronate diffusion extracellular to periplasm (GLCURtex)
   D-glucuronate [extracellular space] ⇌ D-glucuronate [periplasm]

180. glucuronate transport in via proton symport, periplasmatic (GLCURt2rpp)
   D-glucuronate [periplasm] + proton [periplasm] ⇌ D-glucuronate [cytosol] + proton [cytosol]

181. D-glucose diffusion extracellular to periplasm (GLC_Dtex)
   D-glucose [extracellular space] ⇌ D-glucose [periplasm]

182. D-glucose transport via ABC system, periplasmatic (GLCabcpp), EC 3.6.3.17
   ATP [cytosol] + D-glucose [periplasm] + Water [cytosol] → ADP [cytosol] + D-glucose [cytosol] + proton [cytosol] + hydrogenphosphate [cytosol]

183. D-glucose transport via PEP:Pyr PTS, periplasmatic (GLCptspp)
   D-glucose [periplasm] + Phosphoenolpyruvate [cytosol] → D-Glucose 6-phosphate [cytosol] + Pyruvate [cytosol]

184. D-glucose transport in via proton symport, periplasmatic (GLCt2pp)
   D-glucose [periplasm] + proton [periplasm] → D-glucose [cytosol] + proton [cytosol]

185. L-glutamine diffusion extracellular to periplasm (GLN_Ltex)
   L-glutamine [extracellular space] ⇌ L-glutamine [periplasm]

186. L-glutamine transport via ABC system, periplasmatic (GLNabcpp), EC 3.6.3.21
   ATP [cytosol] + L-glutamine [periplasm] + Water [cytosol] → ADP [cytosol] + L-glutamine [cytosol] + proton [cytosol] + hydrogenphosphate [cytosol]

187. L-glutamate diffusion extracellular to periplasm (GLU_Ltex)
   L-glutamate [extracellular space] ⇌ L-glutamate [periplasm]

188. L-glutamate transport via ABC system, periplasmatic (GLUabcpp), EC 3.6.3.21
   ATP [cytosol] + L-glutamate [periplasm] + Water [cytosol] → ADP [cytosol] + L-glutamate [cytosol] + proton [cytosol] + hydrogenphosphate [cytosol]

189. L-glutamate transport via proton symport, reversible, periplasmatic (GLUt2rpp)
   L-glutamate [periplasm] + proton [periplasm] ⇌ L-glutamate [cytosol] + proton [cytosol]

190. Major Facilitator (Mfs) Tcdb:2.A.18.6.3, periplasmatic (r1144pp)
   L-glutamate [periplasm] + Sodium [periplasm] → L-glutamate [cytosol] + Sodium [cytosol]

191. Glycyl-L-asparagine diffusion extracellular to periplasm (GLYASNtex)
   Glycyl-L-asparagine [extracellular space] ⇌ Glycyl-L-asparagine [periplasm]

192. Glycyl-L-asparagine transport via ABC system, periplasmatic (GLYASNabcpp)
   ATP [cytosol] + Glycyl-L-asparagine [periplasm] + Water [cytosol] → ADP [cytosol] + Glycyl-L-asparagine [cytosol] + proton [cytosol] + hydrogenphosphate [cytosol]

193. Glycyl-L-aspartate diffusion extracellular to periplasm (GLYASPtex)
   Glycyl-L-aspartate [extracellular space] ⇌ Glycyl-L-aspartate [periplasm]

194. Glycyl-L-aspartate transport via ABC system, periplasmatic (GLYASPabcpp)
   ATP [cytosol] + Glycyl-L-aspartate [periplasm] + Water [cytosol] → ADP [cytosol] + Glycyl-L-aspartate [cytosol] + proton [cytosol] + hydrogenphosphate [cytosol]

195. glycine betaine diffusion extracellular to periplasm (GLYBtex)
   glycine betaine [extracellular space] ⇌ glycine betaine [periplasm]

196. Glycine betaine transport via ABC system, periplasmatic (GLYBabcpp)
   ATP [cytosol] + glycine betaine [periplasm] + Water [cytosol] → ADP [cytosol] + glycine betaine [cytosol] + proton [cytosol] + hydrogenphosphate [cytosol]

197. Glycerol 3-phosphate diffusion extracellular to periplasm (GLYC3Ptex)
   Glycerol 3-phosphate [extracellular space] ⇌ Glycerol 3-phosphate [periplasm]

198. sn-Glycerol 3-phosphate transport via ABC system, periplasmatic (GLYC3Pabcpp), EC 3.6.3.20
   ATP [cytosol] + Glycerol 3-phosphate [periplasm] + Water [cytosol] → ADP [cytosol] + Glycerol 3-phosphate [cytosol] + proton [cytosol] + hydrogenphosphate [cytosol]

199. glycerol-3-phosphate transport in via proton symport irreversible, periplasmatic (GLYC3Ptipp)
   Glycerol 3-phosphate [periplasm] + proton [periplasm] → Glycerol 3-phosphate [cytosol] + proton [cytosol]